Fatty acid degradation in Streptococcus mutans serotype c (strain NN2025)
Subsystem of Path2Models BMID000000141910, a genome-scale metabolic model of Streptococcus mutans serotype c (strain NN2025). It holds 5 reactions and 6 genes.
The model assigns no subsystems; reactions are grouped by the KEGG pathway of their KEGG reaction, so a group may be only a fragment of its pathway. Arrows are two-way because the pipeline did not curate directions.

reaction | equation | compartment | EC | gene rule | PMID
butanoyl-CoA:acetyl-CoA C-butanoyltransferase | CoA + 3-oxohexanoyl-CoA ⇌ acetyl-CoA(4-) + butanoyl-CoA | intracellular | 2.3.1.155, 2.3.1.16, 2.3.1.9 | SmuNN2025_1777 | -
Acetyl-CoA:acetyl-CoA C-acetyltransferase | CoA + acetoacetyl-CoA(4-) ⇌ 2 acetyl-CoA(4-) | intracellular | 2.3.1.16, 2.3.1.9 | SmuNN2025_1777 | -
primary_alcohol:NAD+ oxidoreductase | H(+) + NADH(2-) + aldehyde ⇌ NAD(+) + a primary alcohol | intracellular | 1.1.1.1, 1.1.1.71 | SmuNN2025_0109 or SmuNN2025_0126 or SmuNN2025_0275 or MetaCyc_GH9C_303_MONOMER | -
(S)-Hydroxydecanoyl-CoA hydro-lyase | H2O + trans-dec-2-enoyl-CoA ⇌ (S)-3-hydroxydecanoyl-CoA | intracellular | 4.2.1.17, 4.2.1.74 | MetaCyc_GH9C_430_MONOMER | -
(S)-3-Hydroxybutanoyl-CoA hydro-lyase | H2O + crotonoyl-CoA(4-) ⇌ (S)-3-hydroxybutanoyl-CoA(4-) | intracellular | 4.2.1.-, 4.2.1.116, 4.2.1.17, 4.2.1.55 | MetaCyc_GH9C_430_MONOMER | -